Model Exported from COBRA Toolbox (FLAGlab/MetaPeNTACore): L-arginine degradation V (arginine deiminase pathway)
Organism: an organism or community that the file does not name
3 reactions and 3 genes.
The model file names no subsystems; reactions are grouped by the subsystem or pathway that their identifiers have in BiGG, VMH, KEGG or MetaCyc, so a group may be only a fragment of its pathway.

1. carbamate hydro-lyase (RXN0-5222)
   2 H+ + carbamate => CO2 + ammonium  (cytosol)

2. ATP:carbamate phosphotransferase (RXN-14196)
   ATP + carbamate <=> ADP + carbamoyl phosphate  (cytosol)
   Genes: G_PHVUL.009G147600 [PHVUL.009G147600] or G_PHVUL.005G137400 [PHVUL.005G137400]

3. Carbamoyl-phosphate:L-ornithine carbamoyltransferase (ORNCARBAMTRANSFER-RXN), EC 2.1.3.3
   L-ornithine + carbamoyl phosphate <=> H+ + phosphate + L-citrulline  (cytosol)
   Genes: G_PHVUL.009G059600 [PHVUL.009G059600]